Valine, leucine, and isoleucine metabolism in an organism or community that the file does not name
Subsystem of Mergem of Mus musculus translated to metanetx (mergem v1.1.0) (natJimenez/eukaryo_methods), a genome-scale metabolic model of an organism or community that the file does not name. It holds 34 reactions and 43 genes.
The model file names no subsystems; reactions are grouped by the subsystem or pathway that their identifiers have in BiGG, VMH, KEGG or MetaCyc, so a group may be only a fragment of its pathway.

- 3-Hydroxy-2-Methylpropanoate + NAD+ ⇌ 2-Methyl-3-Oxopropanoate + H+ + NADH in the mitochondrion. 3-hydroxyisobutyrate dehydrogenase, mitochondrial (EC 1.1.1.31), encoded by 100760581.
- 2-Methyl-3-Oxopropanoate + L-Glutamate ⇌ (S)-3-Aminoisobutyric Acid + 2-Oxoglutarate in the mitochondrion. L-3-aminoisobutyrate transaminase, mitochondrial (EC 2.6.1.40), encoded by 100765485.
- 2-Oxoglutarate + L-Isoleucine ⇌ 3-Methyl-2-Oxopentanoate + L-Glutamate in the mitochondrion. Isoleucine transaminase  mitochondrial (EC 2.6.1.42), encoded by 100752344.
- 3-Methyl-2-Oxopentanoate + CoA + NAD+ → 2-Methylbutanoyl Coenzyme A + CO2 + NADH in the mitochondrion. 2-oxoisovalerate dehydrogenase (acylating; 3-methyl-2-oxopentanoate), mitochondrial (EC 1.2.1.25), encoded by (100774234 and 100774277 and 100689437 and 100759869) or (100774234 and 100774277 and 100689437 and 100759869).
- 2-Methylbutanoyl Coenzyme A + FAD → 2-Methylcrotonoyl Coenzyme A + FADH2 in the mitochondrion. 2-methylacyl-coa dehydrogenase, trans-2-Methylbut-2-enoyl-CoA forming (EC 1.3.99.3), encoded by (100766828) or (100763159).
- 2-Methylcrotonoyl Coenzyme A + H2O ⇌ (2S,3S)-3-Hydroxy-2-Methylbutanoyl Coenzyme A in the mitochondrion. Enoyl-coa hydratase, 3-Hydroxy-2-methylbutyryl-CoA forming (EC 4.2.1.17), encoded by (100754654) or (100757947 and 100758239).
- (2S,3S)-3-Hydroxy-2-Methylbutanoyl Coenzyme A + NAD+ ⇌ 2-Methylacetoacetyl Coenzyme A + H+ + NADH in the mitochondrion. (2S,3S)-3-hydroxy-2-methylbutanoyl-CoA:NAD+ oxidoreductase (EC 1.1.1.178, 1.1.1.35), encoded by (100757689) or (100754698) or (100761491).
- 2-Methylacetoacetyl Coenzyme A + CoA ⇌ Acetyl Coenzyme A + Propanoyl Coenzyme A in the mitochondrion. Acetyl-CoA C-acyltransferase (EC 2.3.1.16, 2.3.1.9), encoded by (100770936) or (100758239) or (100765829).
- 2-Methylbutanoyl Coenzyme A + Ubiquinone-10 → 2-Methylcrotonoyl Coenzyme A + Ubiquinol-10 in the mitochondrion. (S)-2-Methylbutanoyl Coenzyme A:Acceptor 2, 3-Oxidoreductase Valine, Leucine And Isoleucine Degradation, encoded by (100763159 and 100766828) or (100774097 and 100766828).
- 2-Oxoglutarate + L-Leucine ⇌ 4-Methyl-2-Oxopentanoate + L-Glutamate in the mitochondrion. Leucine transaminase  mitochondrial (EC 2.6.1.42, 2.6.1.6, 2.6.1.67), encoded by 100752344.
- 4-Methyl-2-Oxopentanoate + CoA + NAD+ → CO2 + Isovaleryl Coenzyme A + NADH in the mitochondrion. 2-oxoisovalerate dehydrogenase (acylating; 4-methyl-2-oxopentaoate), mitochondrial (EC 1.2.1.25), encoded by (100774234 and 100774277 and 100689437 and 100759869) or (100774234 and 100774277 and 100689437 and 100759869).
- FAD + Isovaleryl Coenzyme A → 3-Methylbut-2-Enoyl Coenzyme A + FADH2 in the mitochondrion. Isovaleryl-coa dehydrogenase (EC 1.3.8.4, 1.3.8.7, 1.3.99.10), encoded by 100759847.
- 3-Methylbut-2-Enoyl Coenzyme A + ATP + Bicarbonate → Trans-3-Methylglutaconyl Coenzyme A + ADP + H+ + Orthophosphate in the mitochondrion. Methylcrotonoyl-CoA carboxylase, mitochondrial (EC 6.4.1.4), encoded by 100771229 and 100756739.
- Trans-3-Methylglutaconyl Coenzyme A + H2O ⇌ Hydroxymethylglutaryl Coenzyme A in the mitochondrion. Methylglutaconyl-coa hydratase (EC 4.2.1.18), encoded by 100774025.
- Isovaleryl Coenzyme A + Ubiquinone-10 → 3-Methylbut-2-Enoyl Coenzyme A + Ubiquinol-10 in the mitochondrion. 3-Methylbutanoyl Coenzyme A: (Acceptor) 2, 3-Oxidoreductase Valine, Leucine And Isoleucine Degradation, encoded by (100763159) or (100759847).
- 2-Oxoglutarate + L-Valine ⇌ 3-Methyl-2-Oxobutanoate + L-Glutamate in the mitochondrion. Valine transaminase  mitochondiral (EC 2.6.1.42, 2.6.1.6), encoded by 100752344.
- 3-Methyl-2-Oxobutanoate + CoA + NAD+ → CO2 + Isobutyryl Coenzyme A + NADH in the mitochondrion. 2-oxoisovalerate dehydrogenase (acylating; 3-methyl-2-oxobutanoate), mitochondrial (EC 1.2.1.25), encoded by (100774234 and 100774277 and 100689437 and 100759869) or (100774234 and 100774277 and 100689437 and 100759869).
- FAD + Isobutyryl Coenzyme A → 2-Methylprop-2-Enoyl Coenzyme A + FADH2 in the mitochondrion. 2-methylacyl-coa dehydrogenase, 2-Methylprop-2-enoyl-CoA forming (EC 1.3.99.3), encoded by (100763159) or (100751213).
- 2-Methylprop-2-Enoyl Coenzyme A + H2O ⇌ (S)-3-Hydroxyisobutyryl Coenzyme A in the mitochondrion. Enoyl-coa hydratase, 3-Hydroxyisobutyryl-CoA forming (EC 4.2.1.17), encoded by (100754654) or (100757947 and 100758239).
- 2-Methylprop-2-Enoyl Coenzyme A + H2O → 3-Hydroxyisobutyryl Coenzyme A in the mitochondrion. (S)-3-Hydroxyisobutyryl Coenzyme A Hydro-Lyase Valine, Leucine And Isoleucine Degradation, encoded by 100754698 and 100757947 and 100754654.
- Isobutyryl Coenzyme A + Ubiquinone-10 → 2-Methylprop-2-Enoyl Coenzyme A + Ubiquinol-10 in the mitochondrion. 2-Methylpropanoyl Coenzyme A:Oxygen 2, 3-Oxidoreductase Valine, Leucine And Isoleucine Degradation, encoded by 100774097.
- 2-Methyl-3-Oxopropanoate + CoA + NAD+ → CO2 + NADH + Propanoyl Coenzyme A in the mitochondrion. Methylmalonate-semialdehyde dehydrogenase (EC 1.2.1.27), encoded by 100754996.
- 2-Methyl-3-Oxopropanoate + H2O + NAD+ ⇌ Methylmalonate + 2 H+ + NADH in the mitochondrion. (S)-Methylmalonate semialdehyde:NAD+ oxidoreductase Valine, leucine and isoleucine degradation EC:1.2.1.3, encoded by (100757658) or (100772225) or (100765516) or (100758951) or (100756509).
- (R)-Methylmalonyl Coenzyme A ⇌ (S)-Methylmalonyl Coenzyme A in the mitochondrion. Methylmalonyl-CoA epimerase/racemase (EC 5.1.99.1), encoded by 100763022.
- H+ + (S)-Methylmalonyl Coenzyme A → CO2 + Propanoyl Coenzyme A in the mitochondrion. Methylmalonyl-CoA decarboxylase, mitochondrial (EC 4.1.1.41, 4.1.1.9), encoded by 100759191.
- (R)-Methylmalonyl Coenzyme A ⇌ Succinyl Coenzyme A in the mitochondrion. Methylmalonyl-CoA mutase (EC 5.4.99.2), encoded by 100765277.
- Acetoacetate + Succinyl Coenzyme A → Acetoacetyl Coenzyme A + Succinate in the mitochondrion. 3-oxoacid CoA-transferase (EC 2.8.3.5), encoded by (100766113) or (100771204 and 100772647).
- S-(2-Methylpropanoyl)-Dihydrolipoamide + CoA → Dihydrolipoamide + Isobutyryl Coenzyme A in the mitochondrion. Dihydrolipoyllysine-residue (2-methylpropanoyl)transferase, Isobutyryl-CoA forming (EC 2.3.1.168), encoded by 100759869.
- 2-Oxoglutarate + L-Isoleucine ⇌ 3-Methyl-2-Oxopentanoate + L-Glutamate in the cytoplasm. Isoleucine transaminase (EC 2.6.1.42), encoded by 100763658.
- 3-Methyl-2-Oxopentanoate + H+ + NADH ⇌ 2-Hydroxy-3-Methyl-Valerate + NAD+ in the cytoplasm. Formation of 2-Hydroxy-3-Methyl-Valerate, encoded by (100689064 and 100770347) or (100770821) or (100689064) or (100770347) or (100751672) or (100751959).
- 2-Oxoglutarate + L-Leucine ⇌ 4-Methyl-2-Oxopentanoate + L-Glutamate in the cytoplasm. Leucine transaminase (EC 2.6.1.42, 2.6.1.6, 2.6.1.67), encoded by 100763658.
- 2-Oxoglutarate + L-Valine ⇌ 3-Methyl-2-Oxobutanoate + L-Glutamate in the cytoplasm. Valine transaminase (EC 2.6.1.42, 2.6.1.6), encoded by 100763658.
- 3-Methyl-2-Oxobutanoate + H+ + NADH ⇌ 2-Hydroxy-Isovalerate + NAD+ in the cytoplasm. Formation of 2-Hydroxy-Isovalerate, encoded by (100689064 and 100770347) or (100770821) or (100689064) or (100770347) or (100751672) or (100751959).
- L-Threonine → 2-Oxobutanoate + Ammonium in the cytoplasm. L-threonine deaminase (EC 4.3.1.19), encoded by (100769224) or (100768948).